A KEGG organism pathway
Organism: Francisella sp. LA112445 (Prokaryotes > Bacteria > other Gammaproteobacteria > Francisella)
Derived from the reference map by orthology, which does not show that the pathway is active here.

Reaction sequence 1
Step 1: Acetyl-CoA <=> Acetyl phosphate. Acetyl-CoA + Orthophosphate <=> CoA + Acetyl phosphate (R00230, EC 2.3.1.8). Catalysed by phosphate acetyltransferase: FIP56_00580.
Step 2: Acetyl phosphate <=> Acetate. ATP + Acetate <=> ADP + Acetyl phosphate (R00315, EC 2.7.2.1). Catalysed by acetate kinase: FIP56_00575.

Further reactions
L-Cysteate => Taurine. L-Cysteate <=> Taurine + CO2 (R01682, EC 4.1.1.15). Catalysed by glutamate decarboxylase: FIP56_09690.
Taurine => 5-L-Glutamyl-taurine. (5-L-Glutamyl)-peptide + Taurine <=> Peptide + 5-L-Glutamyl-taurine (R01687, EC 2.3.2.2). Catalysed by gamma-glutamyltranspeptidase / glutathione hydrolase: ggt (FIP56_06645).
3-Sulfino-L-alanine => Hypotaurine. 3-Sulfino-L-alanine <=> Hypotaurine + CO2 (R02466, EC 4.1.1.15). Catalysed by glutamate decarboxylase: FIP56_09690.

This pathway is Taurine and hypotaurine metabolism - Francisella sp. LA112445.
KEGG pathway frl00430
Class: Metabolism > Metabolism of other amino acids

Modules complete in this genome
Phosphate acetyltransferase-acetate kinase pathway, acetyl-CoA => acetate (M00579)
